Cell Envelope Biosynthesis in an organism or community that the file does not name
Subsystem of 1234 (emmaatlls/git_repository_emma), a genome-scale metabolic model of an organism or community that the file does not name. It holds 47 reactions and 42 genes.
The model file names no subsystems; reactions are grouped by the subsystem or pathway that their identifiers have in BiGG, VMH, KEGG or MetaCyc, so a group may be only a fragment of its pathway.

1. 3-hydroxyacyl-[acyl-carrier-protein] dehydratase (n-C14:0), EC 2.3.1.-, 2.3.1.85, 2.3.1.86, 4.2.1.59, 4.2.1.61
   (R)-3-Hydroxytetradecanoyl-[acyl-carrier protein] → H2O + Trans-Tetradec-2-enoyl-[acyl-carrier protein]  (cytosol)
   Genes: ECPGAH_01606 or ECPGAH_03812 or ECPGAH_04211
   KEGG R04568; MetaNetX MNXR94879

2. Enoyl-[acyl-carrier-protein] reductase (NADH) (n-C14:0), EC 2.3.1.-
   H+ + Nicotinamide adenine dinucleotide - reduced + Trans-Tetradec-2-enoyl-[acyl-carrier protein] → Myristoyl-ACP (n-C14:0ACP) + Nicotinamide adenine dinucleotide  (cytosol)
   Genes: ECPGAH_00738 or ECPGAH_01608
   MetaNetX MNXR97851

3. Enoyl-[acyl-carrier-protein] reductase (NADPH) (n-C14:0), EC 2.3.1.86
   H+ + Nicotinamide adenine dinucleotide phosphate - reduced + Trans-Tetradec-2-enoyl-[acyl-carrier protein] → Myristoyl-ACP (n-C14:0ACP) + Nicotinamide adenine dinucleotide phosphate  (cytosol)
   Genes: ECPGAH_00738 or ECPGAH_01608
   MetaNetX MNXR97852

4. 3-oxoacyl-[acyl-carrier-protein] reductase (n-C4:0), EC 1.1.1.100
   Acetoacetyl-ACP + H+ + Nicotinamide adenine dinucleotide phosphate - reduced ⇌ (3R)-3-Hydroxyacyl-[acyl-carrier protein] + Nicotinamide adenine dinucleotide phosphate  (cytosol)
   Genes: ECPGAH_00307 or ECPGAH_02008 or ECPGAH_02136 or ECPGAH_05365
   MetaNetX MNXR94950

5. 3-hydroxyacyl-[acyl-carrier-protein] dehydratase (n-C4:0), EC 4.2.1.58
   (3R)-3-Hydroxyacyl-[acyl-carrier protein] → But-2-enoyl-[acyl-carrier protein] + H2O  (cytosol)
   Genes: ECPGAH_01606 or ECPGAH_03812 or ECPGAH_04211
   MetaNetX MNXR94885

6. D-alanine-D-alanine ligase (reversible), EC 6.3.2.4
   2 D-Alanine + ATP ⇌ ADP + D-Alanyl-D-alanine + H+ + Phosphate  (cytosol)
   Genes: ECPGAH_03658
   Rhea 11224, 11225; KEGG R01150; MetaNetX MNXR95678

7. UDP-N-acetylmuramoyl-L-alanyl-D-glutamyl-meso-2,6-diaminopimeloyl-D-alanyl-D-alanine synthetase, EC 6.3.2.10
   D-Alanyl-D-alanine + ATP + UDP-N-acetylmuramoyl-L-alanyl-D-gamma-glutamyl-meso-2,6-diaminopimelate → ADP + H+ + Phosphate + UDP-N-acetylmuramoyl-L-alanyl-D-glutamyl-meso-2,6-diaminopimeloyl-D-alanyl-D-alanine  (cytosol)
   Genes: ECPGAH_03650
   MetaNetX MNXR105094

8. Phospho-N-acetylmuramoyl-pentapeptide-transferase (meso-2,6-diaminopimelate), EC 2.7.8.13
   Undecaprenyl phosphate + UDP-N-acetylmuramoyl-L-alanyl-D-glutamyl-meso-2,6-diaminopimeloyl-D-alanyl-D-alanine → Undecaprenyl-diphospho-N-acetylmuramoyl-L-alanyl-D-glutamyl-meso-2,6-diaminopimeloyl-D-alanyl-D-alanine + UMP  (cytosol)
   Genes: ECPGAH_03651
   MetaNetX MNXR102373

9. UDP-N-acetylglucosamine-N-acetylmuramyl-(pentapeptide)pyrophosphoryl-undecaprenol N-acetylglucosamine transferase, EC 2.4.1.227
   UDP-N-acetyl-D-glucosamine + Undecaprenyl-diphospho-N-acetylmuramoyl-L-alanyl-D-glutamyl-meso-2,6-diaminopimeloyl-D-alanyl-D-alanine → H+ + Undecaprenyl-diphospho-N-acetylmuramoyl-(N-acetylglucosamine)-L-ala-D-glu-meso-2,6-diaminopimeloyl-D-ala-D-ala + UDP  (cytosol)
   Genes: ECPGAH_03654
   Rhea 31227, 31228; KEGG R05032, R06174; MetaNetX MNXR139325

10. Fatty-acid-CoA ligase (decanoate transport via vectoral Co-A coupling)
   ATP [cytosol] + Coenzyme A [cytosol] + Decanoate (n-C10:0) [periplasm] + H+ [periplasm] → AMP [cytosol] + Decanoyl-CoA (n-C10:0CoA) [cytosol] + H+ [cytosol] + Diphosphate [cytosol]
   Genes: ECPGAH_00909 or ECPGAH_01170 or ECPGAH_01976
   MetaNetX MNXR99142

11. Fatty-acid-CoA thioesterase (decanoate), EC 3.1.2.2
   Decanoyl-CoA (n-C10:0CoA) + H2O → Coenzyme A + Decanoate (n-C10:0) + H+  (cytosol)
   Genes: ECPGAH_02040
   MetaNetX MNXR99127

12. Fatty-acid-CoA ligase (dodecanoate transport via vectoral Co-A coupling)
   ATP [cytosol] + Coenzyme A [cytosol] + Dodecanoate (n-C12:0) [periplasm] + H+ [periplasm] → AMP [cytosol] + Dodecanoyl-CoA (n-C12:0CoA) [cytosol] + H+ [cytosol] + Diphosphate [cytosol]
   Genes: ECPGAH_00909 or ECPGAH_01170 or ECPGAH_01976
   MetaNetX MNXR99144

13. Fatty-acid-CoA thioesterase (dodecanoate), EC 3.1.2.2
   Dodecanoyl-CoA (n-C12:0CoA) + H2O → Coenzyme A + Dodecanoate (n-C12:0) + H+  (cytosol)
   Genes: ECPGAH_02040
   MetaNetX MNXR99128

14. Fatty-acid-CoA ligase (tetradecanoate transport via vectoral Co-A coupling)
   ATP [cytosol] + Coenzyme A [cytosol] + H+ [periplasm] + Tetradecanoate (n-C14:0) [periplasm] → AMP [cytosol] + H+ [cytosol] + Diphosphate [cytosol] + Tetradecanoyl-CoA (n-C14:0CoA) [cytosol]
   Genes: ECPGAH_00909 or ECPGAH_01170 or ECPGAH_01976
   MetaNetX MNXR99147

15. Fatty-acid-CoA thioesterase (tetradecanoate), EC 3.1.2.2
   H2O + Tetradecanoyl-CoA (n-C14:0CoA) → Coenzyme A + H+ + Tetradecanoate (n-C14:0)  (cytosol)
   Genes: ECPGAH_02040 or ECPGAH_04161
   MetaNetX MNXR99129

16. Acyl-[acyl-carrier-protein] synthetase (n-C14:0), EC 6.2.1.20
   Acyl carrier protein + ATP + Tetradecanoate (n-C14:0) → AMP + Myristoyl-ACP (n-C14:0ACP) + Diphosphate  (cytosol)
   Genes: ECPGAH_00306 or ECPGAH_05397
   MetaNetX MNXR95138

17. Fatty-acid-CoA ligase (tetradecenoate transport via vectoral Co-A coupling)
   ATP [cytosol] + Coenzyme A [cytosol] + H+ [periplasm] + Tetradecenoate (n-C14:1) [periplasm] → AMP [cytosol] + H+ [cytosol] + Diphosphate [cytosol] + Tetradecenoyl-CoA (n-C14:1CoA) [cytosol]
   Genes: ECPGAH_00909 or ECPGAH_01170 or ECPGAH_01976
   MetaNetX MNXR99149

18. Fatty-acid-CoA thioesterase (tetradecenoate)
   H2O + Tetradecenoyl-CoA (n-C14:1CoA) → Coenzyme A + H+ + Tetradecenoate (n-C14:1)  (cytosol)
   Genes: ECPGAH_02040
   MetaNetX MNXR99130

19. Fatty-acid-CoA ligase (hexadecanoate transport via vectoral Co-A coupling)
   ATP [cytosol] + Coenzyme A [cytosol] + H+ [periplasm] + Hexadecanoate (n-C16:0) [periplasm] → AMP [cytosol] + H+ [cytosol] + Palmitoyl-CoA (n-C16:0CoA) [cytosol] + Diphosphate [cytosol]
   Genes: ECPGAH_00909 or ECPGAH_01170 or ECPGAH_01976
   Rhea 51716, 51717; MetaNetX MNXR99155

20. Fatty-acid-CoA thioesterase (hexadecanoate), EC 3.1.2.2, 3.1.2.22
   H2O + Palmitoyl-CoA (n-C16:0CoA) → Coenzyme A + H+ + Hexadecanoate (n-C16:0)  (cytosol)
   Genes: ECPGAH_02040 or ECPGAH_04161
   Rhea 16645, 16646; KEGG R01274; MetaNetX MNXR99131

21. Acyl-[acyl-carrier-protein] synthetase  (n-C16:0), EC 6.2.1.20
   Acyl carrier protein + ATP + Hexadecanoate (n-C16:0) → AMP + Palmitoyl-ACP (n-C16:0ACP) + Diphosphate  (cytosol)
   Genes: ECPGAH_00306 or ECPGAH_05397
   MetaNetX MNXR95142

22. Fatty-acid-CoA ligase (hexadecenoate transport via vectoral Co-A coupling)
   ATP [cytosol] + Coenzyme A [cytosol] + H+ [periplasm] + Hexadecenoate (n-C16:1) [periplasm] → AMP [cytosol] + H+ [cytosol] + Hexadecenoyl-CoA (n-C16:1CoA) [cytosol] + Diphosphate [cytosol]
   Genes: ECPGAH_00909 or ECPGAH_01170 or ECPGAH_01976
   MetaNetX MNXR99158

23. Fatty-acid-CoA thioesterase (hexadecenoate)
   H2O + Hexadecenoyl-CoA (n-C16:1CoA) → Coenzyme A + H+ + Hexadecenoate (n-C16:1)  (cytosol)
   Genes: ECPGAH_02040 or ECPGAH_04161
   MetaNetX MNXR99132

24. Fatty-acid-CoA ligase (octadecanoate transport via vectoral Co-A coupling)
   ATP [cytosol] + Coenzyme A [cytosol] + H+ [periplasm] + Octadecanoate (n-C18:0) [periplasm] → AMP [cytosol] + H+ [cytosol] + Diphosphate [cytosol] + Stearoyl-CoA (n-C18:0CoA) [cytosol]
   Genes: ECPGAH_00909 or ECPGAH_01170 or ECPGAH_01976
   Rhea 51720, 51721; MetaNetX MNXR99167

25. Fatty-acid-CoA thioesterase (octadecanoate), EC 3.1.2.2
   H2O + Stearoyl-CoA (n-C18:0CoA) → Coenzyme A + H+ + Octadecanoate (n-C18:0)  (cytosol)
   Genes: ECPGAH_02040
   Rhea 30139, 30140; KEGG R08174; MetaNetX MNXR99133

26. Fatty-acid-CoA ligase (octadecenoate transport via vectoral Co-A coupling)
   ATP [cytosol] + Coenzyme A [cytosol] + H+ [periplasm] + Octadecenoate (n-C18:1) [periplasm] → AMP [cytosol] + H+ [cytosol] + Octadecenoyl-CoA (n-C18:1CoA) [cytosol] + Diphosphate [cytosol]
   Genes: ECPGAH_00909 or ECPGAH_01170 or ECPGAH_01976
   MetaNetX MNXR99173

27. Fatty-acid-CoA thioesterase (octadecenoate)
   H2O + Octadecenoyl-CoA (n-C18:1CoA) → Coenzyme A + H+ + Octadecenoate (n-C18:1)  (cytosol)
   Genes: ECPGAH_02040
   MetaNetX MNXR99134

28. Acyl-[acyl-carrier-protein] synthetase  (n-C18:1)
   Acyl carrier protein + ATP + Octadecenoate (n-C18:1) → AMP + Cis-octadec-11-enoyl-[acyl-carrier protein] (n-C18:1) + Diphosphate  (cytosol)
   Genes: ECPGAH_00306 or ECPGAH_05397
   MetaNetX MNXR95144

29. Fatty-acid-CoA ligase (hexanoate transport via vectoral Co-A coupling)
   ATP [cytosol] + Coenzyme A [cytosol] + H+ [periplasm] + Hexanoate (n-C6:0) [periplasm] → AMP [cytosol] + H+ [cytosol] + Hexanoyl-CoA (n-C6:0CoA) [cytosol] + Diphosphate [cytosol]
   Genes: ECPGAH_00909 or ECPGAH_01170 or ECPGAH_01976
   MetaNetX MNXR99204

30. Fatty-acid-CoA thioesterase (hexanoate)
   H2O + Hexanoyl-CoA (n-C6:0CoA) → Coenzyme A + H+ + Hexanoate (n-C6:0)  (cytosol)
   Genes: ECPGAH_02040
   MetaNetX MNXR99139

31. Fatty-acid-CoA ligase (octanoate transport via vectoral Co-A coupling)
   ATP [cytosol] + Coenzyme A [cytosol] + H+ [periplasm] + Octanoate (n-C8:0) [periplasm] → AMP [cytosol] + H+ [cytosol] + Octanoyl-CoA (n-C8:0CoA) [cytosol] + Diphosphate [cytosol]
   Genes: ECPGAH_00909 or ECPGAH_01170 or ECPGAH_01976
   Rhea 51824, 51825; MetaNetX MNXR99206

32. Fatty-acid-CoA thioesterase (octanoate)
   H2O + Octanoyl-CoA (n-C8:0CoA) → Coenzyme A + H+ + Octanoate (n-C8:0)  (cytosol)
   Genes: ECPGAH_02040
   Rhea 30143, 30144; MetaNetX MNXR99140

33. Glucosamine-1-phosphate N-acetyltransferase, EC 2.3.1.157, 2.3.1.4
   Acetyl-CoA + D-Glucosamine 1-phosphate → N-Acetyl-D-glucosamine 1-phosphate + Coenzyme A + H+  (cytosol)
   Genes: ECPGAH_04007
   MetaNetX MNXR99841

34. UDP-N-acetylglucosamine diphosphorylase, EC 2.7.7.23
   N-Acetyl-D-glucosamine 1-phosphate + H+ + UTP → Diphosphate + UDP-N-acetyl-D-glucosamine  (cytosol)
   Genes: ECPGAH_04007
   MetaNetX MNXR105033

35. UDP-N-acetylglucosamine 1-carboxyvinyltransferase, EC 2.5.1.7
   Phosphoenolpyruvate + UDP-N-acetyl-D-glucosamine → Phosphate + UDP-N-acetyl-3-O-(1-carboxyvinyl)-D-glucosamine  (cytosol)
   Genes: ECPGAH_03472 or ECPGAH_05121
   Rhea 18681, 18682; KEGG R00660; MetaNetX MNXR105032

36. UDP-N-acetylenolpyruvoylglucosamine reductase, EC 1.3.1.98
   H+ + Nicotinamide adenine dinucleotide phosphate - reduced + UDP-N-acetyl-3-O-(1-carboxyvinyl)-D-glucosamine → Nicotinamide adenine dinucleotide phosphate + UDP-N-acetylmuramate  (cytosol)
   Genes: ECPGAH_00933 or ECPGAH_03656
   Rhea 12248, 12249; KEGG R03192; MetaNetX MNXR141027

37. UDP-N-acetylmuramoyl-L-alanine synthetase, EC 6.3.2.8
   L-Alanine + ATP + UDP-N-acetylmuramate → ADP + H+ + Phosphate + UDP-N-acetylmuramoyl-L-alanine  (cytosol)
   Genes: ECPGAH_03655
   Rhea 23372, 23373; KEGG R03193; MetaNetX MNXR141024

38. UDP-N-acetylmuramoyl-L-alanyl-D-glutamate synthetase, EC 6.3.2.9
   ATP + D-Glutamate + UDP-N-acetylmuramoyl-L-alanine → ADP + H+ + Phosphate + UDP-N-acetylmuramoyl-L-alanyl-D-glutamate  (cytosol)
   Genes: ECPGAH_03652
   Rhea 16429, 16430; KEGG R02783; MetaNetX MNXR105038

39. UDP-N-acetylmuramoyl-L-alanyl-D-glutamyl-meso-2,6-diaminopimelate synthetase, EC 6.3.2.13
   Meso-2,6-Diaminoheptanedioate + ATP + UDP-N-acetylmuramoyl-L-alanyl-D-glutamate → ADP + H+ + Phosphate + UDP-N-acetylmuramoyl-L-alanyl-D-gamma-glutamyl-meso-2,6-diaminopimelate  (cytosol)
   Genes: ECPGAH_03649
   MetaNetX MNXR105013

40. UTP-glucose-1-phosphate uridylyltransferase (irreversible), EC 2.7.7.64, 2.7.7.9
   D-Glucose 1-phosphate + H+ + UTP → Diphosphate + UDPglucose  (cytosol)
   Genes: ECPGAH_02421 or ECPGAH_02765
   Rhea 19889, 19890; KEGG R00289; MetaNetX MNXR143121

41. Glutamine-fructose-6-phosphate transaminase, EC 2.6.1.16
   D-Fructose 6-phosphate + L-Glutamine → D-Glucosamine 6-phosphate + L-Glutamate  (cytosol)
   Genes: ECPGAH_01577 or ECPGAH_04006
   MetaNetX MNXR100107

42. Phosphoglucosamine mutase, EC 5.4.2.10
   D-Glucosamine 1-phosphate ⇌ D-Glucosamine 6-phosphate  (cytosol)
   Genes: ECPGAH_02864
   Rhea 23424, 23425; KEGG R02060; MetaNetX MNXR102526

43. Glutamate racemase, EC 5.1.1.3
   D-Glutamate ⇌ L-Glutamate  (cytosol)
   Genes: ECPGAH_02464 or ECPGAH_04285
   Rhea 12813, 12814; KEGG R00260; MetaNetX MNXR100288

44. Myo-inositol 1-phosphatase, EC 3.1.3.25
   H2O + 1D-myo-Inositol 1-phosphate → Myo-Inositol + Phosphate  (cytosol)
   Genes: ECPGAH_02750 or ECPGAH_02800 or ECPGAH_04496
   Rhea 27670, 27671; KEGG R01185; MetaNetX MNXR101570

45. Undecaprenyl-diphosphatase
   H2O + Undecaprenyl diphosphate → H+ + Phosphate + Undecaprenyl phosphate  (cytosol)
   Genes: ECPGAH_01296 or ECPGAH_01802
   Rhea 17069, 17070; MetaNetX MNXR105042

46. GDP-mannose phyrophosphatase, EC 3.6.1.-, 3.6.1.21
   GDP-D-mannose + H2O → GMP + 2 H+ + D-Mannose 1-phosphate  (cytosol)
   Genes: ECPGAH_00267
   Rhea 27978, 27979; KEGG R00881; MetaNetX MNXR100092

47. Mannose-1-phosphate guanylyltransferase (GDP), EC 2.7.7.22
   GDP + H+ + D-Mannose 1-phosphate → GDP-D-mannose + Phosphate  (cytosol)
   Genes: ECPGAH_01434
   Rhea 12905, 12906; KEGG R00883; MetaNetX MNXR101376